# Cardiolipin Biosynthesis CL(18:4(6Z,9Z,12Z,15Z)/20:3(11Z,14Z,17Z)/18:1(9Z)/16:0) (SMP0248276)

Organism: Homo sapiens
Category: Metabolite Pathway / Metabolic

## Summary
Cardiolipin (CL) is an important component of the inner mitochondrial membrane where it constitutes about 20% of the total lipid composition. It is essential for the optimal function of numerous enzymes that are involved in mitochondrial energy metabolism (Wikipedia). Cardiolipin biosynthesis occurs mainly in the mitochondria, but there also exists an alternative synthesis route for CDP-diacylglycerol that takes place in the endoplasmic reticulum. This second route may supplement this pathway. All membrane-localized enzymes are coloured dark green in the image. First, dihydroxyacetone phosphate (or glycerone phosphate) from glycolysis is used by the cytosolic enzyme glycerol-3-phosphate dehydrogenase [NAD(+)] to synthesize sn-glycerol 3-phosphate. Second, the mitochondrial outer membrane enzyme glycerol-3-phosphate acyltransferase esterifies an acyl-group to the sn-1 position of sn-glycerol 3-phosphate to form 1-acyl-sn-glycerol 3-phosphate (lysophosphatidic acid or LPA). Third, the enzyme 1-acyl-sn-glycerol-3-phosphate acyltransferase converts LPA into phosphatidic acid (PA or 1,2-diacyl-sn-glycerol 3-phosphate) by esterifying an acyl-group to the sn-2 position of the glycerol backbone. PA is then transferred to the inner mitochondrial membrane to continue cardiolipin synthesis. Fourth, magnesium-dependent phosphatidate cytidylyltransferase catalyzes the conversion of PA into CDP-diacylglycerol. Fifth, CDP-diacylglycerol--glycerol-3-phosphate 3-phosphatidyltransferase synthesizes phosphatidylglycerophosphate (PGP). Sixth, phosphatidylglycerophosphatase and protein-tyrosine phosphatase dephosphorylates PGP to form phosphatidylglycerol (PG). Last, cardiolipin synthase catalyzes the synthesis of cardiolipin by transferring a phosphatidyl group from a second CDP-diacylglycerol to PG. It requires a divalent metal cation cofactor.

## Proteins
Glycerol-3-phosphate dehydrogenase [NAD(+)], cytoplasmic (GPD1, P21695); 1-Acyl-sn-glycerol-3-phosphate acyltransferase epsilon (AGPAT5, Q9NUQ2); Phosphatidate cytidylyltransferase 2 (CDS2, O95674); CDP-diacylglycerol--glycerol-3-phosphate 3-phosphatidyltransferase, mitochondrial (PGS1, Q32NB8); Phosphatidylglycerophosphatase and protein-tyrosine phosphatase 1 (PTPMT1, Q8WUK0); Cardiolipin synthase (CRLS1, Q9UJA2); Glycerol-3-phosphate acyltransferase

## Genes in the diagram
GPAM

## Metabolites
CDP-DG(18:1(9Z)/16:0); Coenzyme A; Cytidine monophosphate; Cytidine triphosphate; Dihydroxyacetone phosphate; Eicosatrienoyl-CoA; Glycerol 3-phosphate; Hydrogen Ion; LysoPA(18:4(6Z,9Z,12Z,15Z)/0:0); NAD; NADH; PG(16:0/16:0); Phosphate; Pyrophosphate; Stearidonoyl-CoA; Water

## Reactions among these elements
1. Dihydroxyacetone phosphate + NADH => Glycerol 3-phosphate + NAD; catalysed by Glycerol-3-phosphate dehydrogenase [NAD(+)], cytoplasmic (GPD1)
2. Stearidonoyl-CoA + Glycerol 3-phosphate => Coenzyme A + LysoPA(18:4(6Z,9Z,12Z,15Z)/0:0); catalysed by Glycerol-3-phosphate acyltransferase (GPAM)

## References
PMID 16678169, PMID 21173190, PMID 22409430, PMID 18238778, PMID 16460752, PMID 24549054, PMID 7772607, PMID 14702039, PMID 17974005